ethanol degradation II in an organism or community that the file does not name
Subsystem of GCA_900106755.1 (dienerlab/2026_strain_course), a genome-scale metabolic model of an organism or community that the file does not name. It holds 46 reactions and 4 genes.

- H2O + NADP + 2,5-Dioxopentanoate <-> 2 H+ + NADPH + 2-Oxoglutarate in the cytosol. 2,5-dioxopentanoate:NADP+ 5-oxidoreductase (EC 1.2.1.3), no gene assigned. KEGG R00264; MetaNetX MNXR106443.
- NAD + Ethanol <-> H+ + NADH + Acetaldehyde in the cytosol. Ethanol:NAD+ oxidoreductase (EC 1.1.1.1), encoded by FNNN01000042_1_20. KEGG R00754; MetaNetX MNXR95725.
- H2O + NAD + Acetaldehyde -> 2 H+ + NADH + Acetate in the cytosol. Acetaldehyde:NAD+ oxidoreductase (EC 1.2.1.3), no gene assigned. KEGG R00710; MetaNetX MNXR95749.
- ATP + CoA + Acetate -> H+ + AMP + PPi + Acetyl-CoA in the cytosol. Acetate:CoA ligase (AMP-forming) (EC 6.2.1.1), encoded by FNNN01000042_1_7. KEGG R00235; MetaNetX MNXR95413.
- ATP + Acetate -> PPi + Acetyl adenylate in the cytosol. ATP:acetate adenylyltransferase (EC 6.2.1.1), encoded by FNNN01000042_1_7. KEGG R00316; MetaNetX MNXR105307.
- CoA + Acetyl adenylate -> H+ + AMP + Acetyl-CoA in the cytosol. acetyl adenylate:CoA acetyltransferase (EC 6.2.1.1), encoded by FNNN01000042_1_7. KEGG R00236; MetaNetX MNXR105304.
- H2O + NADP + Acetaldehyde -> 2 H+ + NADPH + Acetate in the cytosol. aldehyde dehydrogenase, putative / antiquitin, putative (EC 1.2.1.3), no gene assigned.
- 2 H+ + NADH + beta-Alanine <-> H2O + NAD + 3-Aminopropanal in the cytosol. 3-aminopropanal:NAD+ oxidoreductase (EC 1.2.1.3), no gene assigned. KEGG R00904; MetaNetX MNXR95748.
- NAD + Glycerol <-> H+ + NADH + D-Glyceraldehyde in the cytosol. Glycerol:NAD+ oxidoreductase (EC 1.1.1.21), encoded by FNNN01000006_1_124 or FNNN01000020_1_7 or FNNN01000042_1_20. KEGG R01036; MetaNetX MNXR95709.
- H2O + NAD + D-Glyceraldehyde -> 2 H+ + NADH + Glycerate in the cytosol. D-Glyceraldehyde:NAD+ oxidoreductase (EC 1.2.1.3), no gene assigned. KEGG R01752; MetaNetX MNXR100310.
- H2O + NADP + 4-Aminobutanal -> 2 H+ + NADPH + GABA in the cytosol. 4-Aminobutyraldehyde:NAD+ oxidoreductase (EC 1.2.1.3), no gene assigned. KEGG R01986; MetaNetX MNXR94991.
- NAD + Retinol <-> H+ + NADH + Retinal in the cytosol. Retinol:NAD+ oxidoreductase (EC 1.1.1.1), encoded by FNNN01000042_1_20. KEGG R02124; MetaNetX MNXR103439.
- NADH + Mevaldate -> NAD + Mevalonic acid in the cytosol. (R)-Mevalonate:NAD+ oxidoreductase (EC 1.1.1.1), encoded by FNNN01000042_1_20. KEGG R02246; MetaNetX MNXR107403.
- H+ + NADH + Propanal <-> NAD + Optal in the cytosol. Propane-1,3-diol:NAD+ 1-oxidoreductase (EC 1.1.1.1), encoded by FNNN01000042_1_20. KEGG R02377; MetaNetX MNXR95727.
- H2O + NAD + 4-Aminobutanal -> 2 H+ + NADH + GABA in the cytosol. 4-aminobutanal:NAD+ 1-oxidoreductase (EC 1.2.1.3), no gene assigned. KEGG R02549; MetaNetX MNXR95191.
- NAD + 2-phenylethanol <-> H+ + NADH + alpha-Tolualdehyde in the cytosol. Phenylethylalcohol:NAD+ oxidoreductase (EC 1.1.1.1), encoded by FNNN01000042_1_20. KEGG R02611; MetaNetX MNXR95722.
- H2O + NAD + Indoleacetaldehyde <-> 2 H+ + NADH + Indoleacetate in the cytosol. Indole-3-acetaldehyde:NAD+ oxidoreductase (EC 1.2.1.3), no gene assigned. KEGG R02678; MetaNetX MNXR95744.
- H2O + NAD + 2-Propyn-1-al <-> 2 H+ + NADH + Propynoate in the cytosol. 2-Propyn-1-al:NAD+ oxidoreductase (EC 1.2.1.3), no gene assigned. KEGG R02940; MetaNetX MNXR107839.
- 2 H2O + NAD + Glucurone -> 3 H+ + NADH + D-Glucarate in the cytosol. D-Glucuronolactone:NAD+ oxidoreductase (EC 1.2.1.3), no gene assigned. KEGG R02957; MetaNetX MNXR95753.
- H2O + NAD + 4-Trimethylammoniobutanal <-> 2 H+ + NADH + gamma-butyrobetaine in the cytosol. 4-Trimethylammoniobutanal:NAD+ 1-oxidoreductase (EC 1.2.1.3), no gene assigned. KEGG R03283; MetaNetX MNXR108074.
- H2O + NAD + Protocatechuatealdehyde <-> 2 H+ + NADH + Homoprotocatechuate in the cytosol. 3,4-Dihydroxyphenylacetaldehyde:NAD+ oxidoreductase (EC 1.2.1.3), no gene assigned. KEGG R03300; MetaNetX MNXR94831.
- H2O + NAD + 3-Oxo-2-methylpropanoate <-> 2 H+ + NADH + Methylmalonate in the cytosol. (S)-Methylmalonate semialdehyde:NAD+ oxidoreductase (EC 1.2.1.3), no gene assigned.
- H2O + NAD + Imidazole acetaldehyde <-> 2 H+ + NADH + 4-Imidazoleacetate in the cytosol. Imidazole acetaldehyde:NAD+ oxidoreductase (EC 1.2.1.3), no gene assigned. KEGG R04065; MetaNetX MNXR95745.
- NAD + Tyrosol <-> H+ + NADH + 4-Hydroxyphenylacetaldehyde in the cytosol. 4-Hydroxyphenylethanol:NAD+ oxidoreductase (EC 1.1.1.1), encoded by FNNN01000042_1_20. KEGG R04304; MetaNetX MNXR108795.
- NAD + 5beta-Cholestane-3alpha,7alpha,26-triol <-> H+ + NADH + 3alpha,7alpha-Dihydroxy-5beta-cholestan-26-al in the cytosol. rxn03282 (EC 1.1.1.1), encoded by FNNN01000042_1_20. KEGG R04805; MetaNetX MNXR109129.
- H2O + NAD + 3alpha,7alpha-Dihydroxy-5beta-cholestan-26-al <-> 2 H+ + NADH + 3alpha,7alpha-Dihydroxy-5beta-cholestanate in the cytosol. 3alpha,7alpha-Dihydroxy-5beta-cholestan-26-al:NAD+ oxidoreductase (EC 1.2.1.3), no gene assigned. KEGG R04506; MetaNetX MNXR108934.
- NAD + 3,4-Dihydroxyphenylethyleneglycol <-> H+ + NADH + 3,4-Dihydroxymandelaldehyde in the cytosol. 3,4-Dihydroxyphenylethyleneglycol:NAD+ oxidoreductase (EC 1.1.1.1), encoded by FNNN01000042_1_20. KEGG R04880; MetaNetX MNXR94833.
- H2O + NAD + 3,4-Dihydroxymandelaldehyde <-> 2 H+ + NADH + Dihydroxymandelic acid in the cytosol. 3,4-Dihydroxymandelaldehyde:NAD+ oxidoreductase (EC 1.2.1.3), no gene assigned. KEGG R04882; MetaNetX MNXR109188.
- H2O + NAD + 3-Methoxy-4-hydroxyphenylglycolaldehyde <-> 2 H+ + NADH + Vanillylmandelic acid in the cytosol. 3-Methoxy-4-hydroxyphenylglycolaldehyde:NAD+ oxidoreductase (EC 1.2.1.3), no gene assigned. KEGG R04891; MetaNetX MNXR109196.
- H2O + NAD + 5-Hydroxyindoleacetaldehyde <-> 2 H+ + NADH + 5-Hydroxyindoleacetate in the cytosol. 5-Hydroxyindoleacetaldehyde:NAD+ oxidoreductase (EC 1.2.1.3), no gene assigned. KEGG R04903; MetaNetX MNXR109205.
- H2O + NAD + N4-Acetylaminobutanal <-> 2 H+ + NADH + 4-Acetamidobutanoate in the cytosol. N4-Acetylaminobutanal:NAD+ oxidoreductase (EC 1.2.1.3), no gene assigned. KEGG R05050; MetaNetX MNXR101805.
- H2O + NAD + 2-Chloroethanal <-> 2 H+ + NADH + Chloroacetic acid in the cytosol. Chloroacetaldehyde:NAD+ oxidoreductase (EC 1.2.1.3), no gene assigned. KEGG R05286; MetaNetX MNXR109457.
- NAD + Isoamyl alcohol <-> H+ + NADH + 3-Methylbutanal in the cytosol. 3-Methylbutanol:NAD(P) oxidoreductase (EC 1.1.1.1), encoded by FNNN01000042_1_20. MetaNetX MNXR95720.
- H2O + NAD + Perillaldehyde <-> 2 H+ + NADH + Perillic acid in the cytosol. Aldehyde:NAD+ oxidoreductase (EC 1.2.1.3), no gene assigned. KEGG R06366; MetaNetX MNXR110183.
- NAD + 1-Naphthalenemethanol <-> H+ + NADH + 1-Naphthaldehyde in the cytosol. 1-hydroxymethylnaphthalene:NAD+ oxidoreductase (EC 1.1.1.1), encoded by FNNN01000042_1_20. KEGG R06917; MetaNetX MNXR110642.
- NAD + (2-Naphthyl)methanol <-> H+ + NADH + 2-Naphthaldehyde in the cytosol. (2-naphthyl)methanol:NAD+ oxidoreductase (EC 1.1.1.1), encoded by FNNN01000042_1_20. KEGG R06927; MetaNetX MNXR110652.
- H+ + NADH + Chloral hydrate -> H2O + NAD + Trichloroethanol in the cytosol. Trichloroethanol:NAD+ oxidoreductase (EC 1.1.1.1), encoded by FNNN01000042_1_20. KEGG R07105; MetaNetX MNXR110813.
- H2O + NAD + octanal <-> 2 H+ + NADH + octanoate in the cytosol. 1-octanal dehydrogenase (NAD+) (EC 1.2.1.3), no gene assigned. MetaNetX MNXR95760.
- H2O + NAD + 1-Octanal <-> 2 H+ + NADH + octanoate in the cytosol. fatty aldehyde dehydrogenase (EC 1.2.1.3), no gene assigned.
- H+ + NADH + Aldophosphamide <-> NAD + Alcophosphamide in the cytosol. alcophosphamide:NAD+ oxidoreductase (EC 1.1.1.1), encoded by FNNN01000042_1_20. KEGG R08281; MetaNetX MNXR111836.
- NAD + 2-Phenyl-1,3-propanediol monocarbamate <-> H+ + NADH + 3-Carbamoyl-2-phenylpropionaldehyde in the cytosol. 2-phenyl-1,3-propanediol monocarbamate:NAD+ oxidoreductase (EC 1.1.1.1), encoded by FNNN01000042_1_20. KEGG R08306; MetaNetX MNXR111858.
- NAD + 4-Hydroxy-5-phenyltetrahydro-1,3-oxazin-2-one <-> H+ + NADH + 5-Phenyl-1,3-oxazinane-2,4-dione in the cytosol. 4-hydroxy-5-phenyltetrahydro-1,3-oxazin-2-one:NAD+ oxidoreductase (EC 1.1.1.1), encoded by FNNN01000042_1_20. KEGG R08310; MetaNetX MNXR111862.
- NAD + trans-3-Chloro-2-propene-1-ol <-> H+ + NADH + 3-Chloroallyl aldehyde in the cytosol. trans-3-Chloro-2-propene-1-ol:NAD+ oxidoreductase (EC 1.1.1.1), encoded by FNNN01000042_1_20. KEGG R05233; MetaNetX MNXR109409.
- NAD + cis-3-Chloro-2-propene-1-ol <-> H+ + NADH + cis-3-Chloroallyl aldehyde in the cytosol. cis-3-Chloro-2-propene-1-ol:NAD+ oxidoreductase (EC 1.1.1.1), encoded by FNNN01000042_1_20. KEGG R05234; MetaNetX MNXR109410.
- H2O + NAD + 3-Butyn-1-al <-> 2 H+ + NADH + 3-Butynoate in the cytosol. 3-Butyn-1-al:NAD+ oxidoreductase (EC 1.2.1.3), no gene assigned.
- H2O + NAD + 2-Oxopropanal -> Pyruvate + 2 H+ + NADH in the cytosol. ALDEHYDE DEHYDROGENASE (EC 1.2.1.3), no gene assigned.